Path2Models BMID000000140796: Xylene degradation
Organism: Synechococcus sp. (strain JA-3-3Ab)
3 reactions and 3 genes.
The model assigns no subsystems; reactions are grouped by the KEGG pathway of their KEGG reaction, so a group may be only a fragment of its pathway. Arrows are two-way because the pipeline did not curate directions.

reaction | equation | compartment | EC | gene rule | PMID
MNXR353_i: acetaldehyde:NAD+ oxidoreductase (CoA-acetylating) | H(+) + NADH(2-) + acetyl-CoA(4-) <-> CoA + acetaldehyde + NAD(+) | intracellular | 1.2.1.10 | CYA_0473 or MetaCyc_GHFX_470_MONOMER | -
MNXR55808_i: R05297 | 2-Hydroxy-cis-hex-2,4-dienoate + H2O <-> 4-hydroxy-2-oxohexanoate | intracellular | 4.2.1.132, 4.2.1.80 | - | -
MNXR2998_i: R05298 | pyruvate + propanal <-> 4-hydroxy-2-oxohexanoate | intracellular | 4.1.3.-, 4.1.3.39 | MetaCyc_GHFX_1812_MONOMER | -

Genes: CYA_0473, MetaCyc_GHFX_470_MONOMER, MetaCyc_GHFX_1812_MONOMER